Sulfur cycle - Cryptobacterium curtum
KEGG pathway ccu01320
Organism: Cryptobacterium curtum (Prokaryotes > Bacteria > Actinomycetota > Cryptobacterium)
Derived from the reference map by orthology, which does not show that the pathway is active here.
Class: Pathway map

Reactions:
- Hydrogen sulfide => L-Cysteine. O-Acetyl-L-serine + Hydrogen sulfide <=> L-Cysteine + Acetate (R00897, EC 2.5.1.47). Catalysed by cysteine synthase: Ccur_02140, Ccur_05340.

Modules complete in this genome:
- Cysteine biosynthesis, serine => cysteine (M00021)
